Transport Inner Membrane in an organism or community that the file does not name
Subsystem of 143 (SBRG/bigg_models), a genome-scale metabolic model of an organism or community that the file does not name. It holds 11 reactions and 5 genes.

reaction | equation | compartment | EC | gene rule | PMID
Tartrate facilitated transport periplasm | L-tartrate [periplasm] <-> L-tartrate [cytosol] | several | - | - | -
Phosphoenolpyruvate phosphate antiporter periplasm | Phosphate [cytosol] + Phosphoenolpyruvate [periplasm] -> Phosphate [periplasm] + Phosphoenolpyruvate [cytosol] | several | - | ECP_2978 | -
Aminoimidazole riboside facilitated transport periplasm | Aminoimidazole-riboside [periplasm] <-> Aminoimidazole-riboside [cytosol] | several | - | - | -
D Glycerate 2 phosphate phosphate antiporter periplasm | D-Glycerate-2-phosphate [periplasm] + Phosphate [cytosol] -> Phosphate [periplasm] + D-Glycerate 2-phosphate [cytosol] | several | - | ECP_2978 | -
L cystine uptake via ABC system periplasm | H2O [cytosol] + L-Cystine [periplasm] + ATP [cytosol] -> H+ [cytosol] + Phosphate [cytosol] + L-Cystine [cytosol] + ADP [cytosol] | several | 3.6.3.21 | - | -
Salmochelin S4 transport via ABC system periplasm | H2O [cytosol] + Salmochelin-S4 [cytosol] + ATP [cytosol] -> Salmochelin-S4 [periplasm] + Phosphate [cytosol] + ADP [cytosol] + H+ [cytosol] | several | - | ECP_0305 | -
Deoxy D ribose transport via proton symport periplasm | H+ [periplasm] + 2-Deoxy-D-ribose [periplasm] <-> H+ [cytosol] + 2-Deoxy-D-ribose [cytosol] | several | - | ECP_2982 | -
3 Phospho D glycerate phosphate antiporter periplasm | 3-Phospho-D-glycerate [periplasm] + Phosphate [cytosol] -> 3-Phospho-D-glycerate [cytosol] + Phosphate [periplasm] | several | - | ECP_2978 | -
Oxaloacetate transport via proton symport 2 H  periplasm | 2 H+ [periplasm] + Oxaloacetate [periplasm] -> Oxaloacetate [cytosol] + 2 H+ [cytosol] | several | - | ECP_3628 | -
Enterochelin transport2 via ABC system periplasm | H2O [cytosol] + Enterochelin [cytosol] + ATP [cytosol] -> ADP [cytosol] + Phosphate [cytosol] + Enterochelin [periplasm] + H+ [cytosol] | several | - | ECP_0305 | -
4 hydroxyphenylacetate transport in via proton symport periplasm | 4-Hydroxyphenylacetate [periplasm] + H+ [periplasm] -> 4-Hydroxyphenylacetate [cytosol] + H+ [cytosol] | several | - | ECP_2289 | -